451.12 (emmamglass/PATHGENN): Citrate cycle (TCA cycle)
Organism: Legionella micdadei
13 reactions and 21 genes.
The model file names no subsystems; reactions are grouped by the subsystem or pathway that their identifiers have in BiGG, VMH, KEGG or MetaCyc, so a group may be only a fragment of its pathway.
Gene identifiers with a prefix, such as tmc:LMI_0282, appear to be sequence matches in KEGG and can belong to other species.

- Succinate + Q <-> QH2 + Fumarate in the cytosol. Complex_II (EC 1.3.5.1), encoded by tmc:LMI_0282 or tmc:LMI_0281 or tmc:LMI_0280 or lhk:LHK_02418 or dal:Dalk_4444 or tmc:LMI_0283.
- L-Malate <-> H2O + Fumarate in the cytosol. Fumarate Hydratase (EC 4.2.1.2), encoded by tmc:LMI_3140 or tmc:LMI_3018.
- ATP + Pyruvate + H2CO3 -> ADP + Phosphate + Oxaloacetate + H+ in the cytosol. Pyruvic Carboxylase (EC 6.4.1.1), encoded by tmc:LMI_0806 or psh:Psest_4084 or tmc:LMI_0266.
- Oxaloacetate + H2O + Acetyl-CoA -> Citrate + CoA + H+ in the cytosol. Citrate Synthase (EC 2.3.3.1, 2.3.3.16, 2.3.3.3), encoded by tmc:LMI_1813.
- Citrate <-> H2O + cis-Aconitate in the cytosol. Aconitate Hydratase (EC 4.2.1.3, 4.2.1.4), encoded by tmc:LMI_1871 or tmc:LMI_1562.
- cis-Aconitate + H2O <-> Isocitrate in the cytosol. Aconitate Hydratase, Cytoplasmic, Putative / Citrate Hydro-Lyase/Aconitase, Putative (EC 4.2.1.3), encoded by tmc:LMI_1871 or tmc:LMI_1562.
- NADP + Isocitrate <-> NADPH + H+ + Oxalosuccinate in the cytosol. Isocitrate:Nadp+ Oxidoreductase (EC 1.1.1.42), encoded by btr:BT_2082 or tmc:LMI_2069.
- Oxalosuccinate + H+ -> CO2 + 2-Oxoglutarate in the cytosol. IDH (ambiguous) (EC 1.1.1.42, 4.1.1.-), encoded by btr:BT_2082 or tmc:LMI_2069.
- 2-Oxoglutarate + TPP + H+ -> 3-Carboxy-1-hydroxypropyl-ThPP + CO2 in the cytosol. 2-Oxoglutarate Dehydrogenase E1 Component, Putative / Oxoglutarate Decarboxylase, Putative / Alpha-Ketoglutaric Dehydrogenase, Putative (EC 1.2.4.2), encoded by tmc:LMI_0284.
- 3-Carboxy-1-hydroxypropyl-ThPP + Enzyme N6-(lipoyl)lysine <-> TPP + S-Succinyldihydrolipoamide-E in the cytosol. 2-oxoglutarate dehydrogenase E1 component, putative / oxoglutarate decarboxylase, putative / alpha-ketoglutaric dehydrogenase, putative (EC 1.2.4.2), encoded by tmc:LMI_0284.
- Dihydrolipoamide-E + Succinyl-CoA <-> S-Succinyldihydrolipoamide-E + CoA in the cytosol. 2-oxoacid dehydrogenase family protein (EC 2.3.1.61), encoded by tmc:LMI_0285.
- NAD + L-Malate <-> NADH + Oxaloacetate + H+ in the cytosol. Malate Dehydrogenase (Nad) (EC 1.1.1.299, 1.1.1.37), encoded by tmc:LMI_0793.
- ATP + CoA + Succinate <-> ADP + Phosphate + Succinyl-CoA in the cytosol. Succinate Thiokinase (EC 6.2.1.5), encoded by tmc:LMI_0287 or tmc:LMI_0286.

Genes: tmc:LMI_0285, tmc:LMI_1813, tmc:LMI_1871, tmc:LMI_1562, tmc:LMI_0282, tmc:LMI_0281, tmc:LMI_0280, lhk:LHK_02418, dal:Dalk_4444, tmc:LMI_0283, tmc:LMI_3140, tmc:LMI_3018, tmc:LMI_0806, psh:Psest_4084, tmc:LMI_0266, tmc:LMI_0287, tmc:LMI_0286, btr:BT_2082, tmc:LMI_2069, tmc:LMI_0793, tmc:LMI_0284